Porphyrin metabolism (AlexandruMihai18/Cellular-Signaling-Benchmark): genome-scale metabolic model of an organism or community that the file does not name
File ko00860.xml in the GitHub repository AlexandruMihai18/Cellular-Signaling-Benchmark.
Model of “Porphyrin metabolism”
KGML comment: “Creation date: Jan 20, 2022 16:23:12 +0900 (GMT+9)” KGML version was: 0.72
This model has been automatically generated by KEGGtranslatorV2.5 (KEGGtranslator: visualizing and converting the KEGG PATHWAY database to various formats. Wrzodek C, Dräger A, Zell A. Bioinformatics. 2011, 27:2314-2315) using information coming from the KEGG PATHWAY Database ( original pathway).

The model has 130 reactions, 255 metabolites and 0 genes. Metabolites by compartment: porphyrin metabolism 255.
The model file names no subsystems; reactions are grouped by the subsystem or pathway that their identifiers have in BiGG, VMH, KEGG or MetaCyc, so a group may be only a fragment of its pathway.

Subsystems (reactions, genes):
- Porphyrin and chlorophyll metabolism: 94, 0
- Reactions with no subsystem: 34, 0
- Glycine, serine and threonine metabolism: 1, 0
- Cofactor biosynthesis: Vitamin B12: 1, 0